Transport, extracellular in Streptococcus agalactiae BSU178 (part 1 of 3)
Subsystem of AGORA2 Streptococcus agalactiae BSU178, a genome-scale metabolic model of Streptococcus agalactiae BSU178, version 2.01. It holds 466 reactions and 129 genes.

- 1-hydroxy S-ibuprofen-glucuronide [extracellular space] -> 1-hydroxy S-ibuprofen-glucuronide [cytosol]. Transport of D-Glucuronate (in),1-hydroxy S-ibuprofen-glucuronide, encoded by 1154829.3.588_58.peg.
- 1-hydroxy S-ibuprofen [cytosol] -> 1-hydroxy S-ibuprofen [extracellular space]. beta-glucuronidase reaction product export,1-hydroxy S-ibuprofen, no gene assigned.
- 1-OH-midazolam-glucuronide [extracellular space] -> 1-OH-midazolam-glucuronide [cytosol]. transport of D-Glucuronate 1-OH-midazolam-glucuronide, encoded by 1154829.3.588_58.peg.
- 1-OH-midazolam [cytosol] -> 1-OH-midazolam [extracellular space]. beta-glucuronidase reaction product export 1-OH-midazolam, no gene assigned.
- 2-hydroxy-atorvastatin-acyl-glucuronide [extracellular space] -> 2-hydroxy-atorvastatin-acyl-glucuronide [cytosol]. transport of D-Glucuronate 2-hydroxy-atorvastatin-acyl-glucuronide, encoded by 1154829.3.588_58.peg.
- 2-hydroxy-atorvastatin-acid / ortho-hydroxy-atorvastatin acid [cytosol] -> 2-hydroxy-atorvastatin-acid / ortho-hydroxy-atorvastatin acid [extracellular space]. beta-glucuronidase reaction product export 2-hydroxy-atorvastatin-acid / ortho-hydroxy-atorvastatin acid, no gene assigned.
- 2-hydroxy-atorvastatin-lactone-glucuronide [extracellular space] -> 2-hydroxy-atorvastatin-lactone-glucuronide [cytosol]. transport of D-Glucuronate 2-hydroxy-atorvastatin-lactone-glucuronide, encoded by 1154829.3.588_58.peg.
- 2-hydroxy-atorvastatin-lactone / ortho-hydroxy-atorvastatin lactone [cytosol] -> 2-hydroxy-atorvastatin-lactone / ortho-hydroxy-atorvastatin lactone [extracellular space]. beta-glucuronidase reaction product export 2-hydroxy-atorvastatin-lactone / ortho-hydroxy-atorvastatin lactone, no gene assigned.
- 2-hydroxy S-ibuprofen-glucuronide [extracellular space] -> 2-hydroxy S-ibuprofen-glucuronide [cytosol]. Transport of D-Glucuronate (in),2-hydroxy S-ibuprofen-glucuronide, encoded by 1154829.3.588_58.peg.
- 2-hydroxy-S-ibuprofen [cytosol] -> 2-hydroxy-S-ibuprofen [extracellular space]. beta-glucuronidase reaction product export,2-hydroxy-S-ibuprofen, no gene assigned.
- 2-Hydroxy Carbamazepine Glucuronide [extracellular space] -> 2-Hydroxy Carbamazepine Glucuronide [cytosol]. transport of D-Glucuronate 2-Hydroxy Carbamazepine Glucuronide, encoded by 1154829.3.588_58.peg.
- 2-Hydroxycarbamazepine [cytosol] -> 2-Hydroxycarbamazepine [extracellular space]. beta-glucuronidase reaction product export 2-Hydroxycarbamazepine, no gene assigned.
- 2-Hydroxymetronidazole Glucuronide [extracellular space] -> 2-Hydroxymetronidazole Glucuronide [cytosol]. transport of D-Glucuronate 2-Hydroxymetronidazole Glucuronide, encoded by 1154829.3.588_58.peg.
- 2-Hydroxymetronidazole [cytosol] -> 2-Hydroxymetronidazole [extracellular space]. beta-glucuronidase reaction product export 2-Hydroxymetronidazole, no gene assigned.
- 3-hydroxy S-ibuprofen-glucuronide [extracellular space] -> 3-hydroxy S-ibuprofen-glucuronide [cytosol]. Transport of D-Glucuronate (in),3-hydroxy S-ibuprofen-glucuronide, encoded by 1154829.3.588_58.peg.
- 3-hydroxy S-ibuprofen [cytosol] -> 3-hydroxy S-ibuprofen [extracellular space]. beta-glucuronidase reaction product export,3-hydroxy S-ibuprofen, no gene assigned.
- 3-methoxy-acetaminophen [cytosol] -> 3-methoxy-acetaminophen [extracellular space]. beta-glucuronidase reaction product export 3-methoxy-acetaminophen, no gene assigned.
- 3-Hydroxy Carbamazepine Glucuronide [extracellular space] -> 3-Hydroxy Carbamazepine Glucuronide [cytosol]. transport of D-Glucuronate 3-Hydroxy Carbamazepine Glucuronide, encoded by 1154829.3.588_58.peg.
- 3-Hydroxycarbamazepine [cytosol] -> 3-Hydroxycarbamazepine [extracellular space]. beta-glucuronidase reaction product export 3-Hydroxycarbamazepine, no gene assigned.
- 3-Hydroxydesloratadine Glucuronide [extracellular space] -> 3-Hydroxydesloratadine Glucuronide [cytosol]. transport of D-Glucuronate 3-Hydroxydesloratadine Glucuronide, encoded by 1154829.3.588_58.peg.
- 3-Hydroxydesloratadine [cytosol] -> 3-Hydroxydesloratadine [extracellular space]. beta-glucuronidase reaction product export 3-Hydroxydesloratadine, no gene assigned.
- 3-Hydroxy N-Desethylamiodarone Glucuronide (3-Hydroxy_MDEA_Glc) (M15) [extracellular space] -> 3-Hydroxy N-Desethylamiodarone Glucuronide (3-Hydroxy_MDEA_Glc) (M15) [cytosol]. transport of D-Glucuronate 3-Hydroxy N-Desethylamiodarone Glucuronide (3-Hydroxy_MDEA_Glc) (M15), encoded by 1154829.3.588_58.peg.
- 3-Hydroxy N-Desethylamiodarone (3-Hydroxy_MDEA) (M8) [cytosol] -> 3-Hydroxy N-Desethylamiodarone (3-Hydroxy_MDEA) (M8) [extracellular space]. beta-glucuronidase reaction product export 3-Hydroxy N-Desethylamiodarone (3-Hydroxy_MDEA) (M8), no gene assigned.
- 3-Hydroxymorphinan O-Glucuronide [extracellular space] -> 3-Hydroxymorphinan O-Glucuronide [cytosol]. transport of D-Glucuronate 3-Hydroxymorphinan O-Glucuronide, encoded by 1154829.3.588_58.peg.
- 3-Hydroxymorphinan [cytosol] -> 3-Hydroxymorphinan [extracellular space]. beta-glucuronidase reaction product export 3-Hydroxymorphinan, no gene assigned.
- 4-Dehydroxytempol 1-O-Glucuronide [extracellular space] -> 4-Dehydroxytempol 1-O-Glucuronide [cytosol]. transport of D-Glucuronate 4-Dehydroxytempol 1-O-Glucuronide, encoded by 1154829.3.588_58.peg.
- 4-Dehydroxytempol [cytosol] -> 4-Dehydroxytempol [extracellular space]. beta-glucuronidase reaction product export 4-Dehydroxytempol, no gene assigned.
- 4-OH-midazolam-glucuronide [extracellular space] -> 4-OH-midazolam-glucuronide [cytosol]. transport of D-Glucuronate 4-OH-midazolam-glucuronide, encoded by 1154829.3.588_58.peg.
- 4-OH-midazolam [cytosol] -> 4-OH-midazolam [extracellular space]. beta-glucuronidase reaction product export 4-OH-midazolam, no gene assigned.
- 4-Hydroxydiclofenac Glucuronide [extracellular space] -> 4-Hydroxydiclofenac Glucuronide [cytosol]. transport of D-Glucuronate 4-Hydroxydiclofenac Glucuronide, encoded by 1154829.3.588_58.peg.
- 4-Hydroxydiclofenac [cytosol] -> 4-Hydroxydiclofenac [extracellular space]. beta-glucuronidase reaction product export 4-Hydroxydiclofenac, no gene assigned.
- 4-Hydroxybenzyl Ketoprofen Glucuronide [extracellular space] -> 4-Hydroxybenzyl Ketoprofen Glucuronide [cytosol]. transport of D-Glucuronate 4-Hydroxybenzyl Ketoprofen Glucuronide, encoded by 1154829.3.588_58.peg.
- 4-Hydroxybenzyl Ketoprofen [cytosol] -> 4-Hydroxybenzyl Ketoprofen [extracellular space]. beta-glucuronidase reaction product export 4-Hydroxybenzyl Ketoprofen, no gene assigned.
- 4-Hydroxy Levamisole Glucuronide [extracellular space] -> 4-Hydroxy Levamisole Glucuronide [cytosol]. transport of D-Glucuronate 4-Hydroxy Levamisole Glucuronide, encoded by 1154829.3.588_58.peg.
- 4-Hydroxy Levamisole (M1) [cytosol] -> 4-Hydroxy Levamisole (M1) [extracellular space]. beta-glucuronidase reaction product export 4-Hydroxy Levamisole (M1), no gene assigned.
- 4-Hydroxymethamphetamine Glucuronide [extracellular space] -> 4-Hydroxymethamphetamine Glucuronide [cytosol]. transport of D-Glucuronate 4-Hydroxymethamphetamine Glucuronide, encoded by 1154829.3.588_58.peg.
- 4-Hydroxymethamphetamine [cytosol] -> 4-Hydroxymethamphetamine [extracellular space]. beta-glucuronidase reaction product export 4-Hydroxymethamphetamine, no gene assigned.
- 4-Hydroxypropranolol Glucuronide [extracellular space] -> 4-Hydroxypropranolol Glucuronide [cytosol]. transport of D-Glucuronate 4-Hydroxypropranolol Glucuronide, encoded by 1154829.3.588_58.peg.
- 4-Hydroxypropanolol [cytosol] -> 4-Hydroxypropanolol [extracellular space]. beta-glucuronidase reaction product export 4-Hydroxypropanolol, no gene assigned.
- 4-Hydroxy Triazolam Glucuronide [extracellular space] -> 4-Hydroxy Triazolam Glucuronide [cytosol]. transport of D-Glucuronate 4-Hydroxy Triazolam Glucuronide, encoded by 1154829.3.588_58.peg.
- 4-Hydroxytriazolam [cytosol] -> 4-Hydroxytriazolam [extracellular space]. beta-glucuronidase reaction product export 4-Hydroxytriazolam, no gene assigned.
- 4-Hydroxyvoriconazole Glucuronide [extracellular space] -> 4-Hydroxyvoriconazole Glucuronide [cytosol]. transport of D-Glucuronate 4-Hydroxyvoriconazole Glucuronide, encoded by 1154829.3.588_58.peg.
- 4-Hydroxyvoriconazole [cytosol] -> 4-Hydroxyvoriconazole [extracellular space]. beta-glucuronidase reaction product export 4-Hydroxyvoriconazole, no gene assigned.
- 5-hydroxy-fluvastatin-glucuronide [extracellular space] -> 5-hydroxy-fluvastatin-glucuronide [cytosol]. transport of D-Glucuronate 5-hydroxy-fluvastatin-glucuronide, encoded by 1154829.3.588_58.peg.
- 5-hydroxy-fluvastatin [cytosol] -> 5-hydroxy-fluvastatin [extracellular space]. beta-glucuronidase reaction product export 5-hydroxy-fluvastatin, no gene assigned.
- 5-Hydroxy-Sulfapyridine-O-Glucuronide [extracellular space] -> 5-Hydroxy-Sulfapyridine-O-Glucuronide [cytosol]. transport of D-Glucuronate 5-Hydroxy-Sulfapyridine-O-Glucuronide, encoded by 1154829.3.588_58.peg.
- 5-Hydroxy-Sulfapyridine [cytosol] -> 5-Hydroxy-Sulfapyridine [extracellular space]. beta-glucuronidase reaction product export 5-Hydroxy-Sulfapyridine, no gene assigned.
- 6-beta-OH-gliclazide-glucuronide [extracellular space] -> 6-beta-OH-gliclazide-glucuronide [cytosol]. transport of D-Glucuronate 6-beta-OH-gliclazide-glucuronide, encoded by 1154829.3.588_58.peg.
- 6-beta-OH-gliclazide [cytosol] -> 6-beta-OH-gliclazide [extracellular space]. beta-glucuronidase reaction product export 6-beta-OH-gliclazide, no gene assigned.
- 6-hydroxy-fluvastatin-glucuronide [extracellular space] -> 6-hydroxy-fluvastatin-glucuronide [cytosol]. transport of D-Glucuronate 6-hydroxy-fluvastatin-glucuronide, encoded by 1154829.3.588_58.peg.
- 6-hydroxy-fluvastatin [cytosol] -> 6-hydroxy-fluvastatin [extracellular space]. beta-glucuronidase reaction product export 6-hydroxy-fluvastatin, no gene assigned.
- 7-beta-OH-gliclazide-glucuronide [extracellular space] -> 7-beta-OH-gliclazide-glucuronide [cytosol]. Transport of D-Glucuronate (in),7-beta-OH-gliclazide-glucuronide, encoded by 1154829.3.588_58.peg.
- 7-beta-OH-gliclazide [cytosol] -> 7-beta-OH-gliclazide [extracellular space]. beta-glucuronidase reaction product export,7-beta-OH-gliclazide, no gene assigned.
- 7-hydroxy-Efavirenz Glucuronide [extracellular space] -> 7-hydroxy-Efavirenz Glucuronide [cytosol]. transport of D-Glucuronate 7-hydroxy-Efavirenz Glucuronide, encoded by 1154829.3.588_58.peg.
- 7-hydroxy-Efavirenz [cytosol] -> 7-hydroxy-Efavirenz [extracellular space]. beta-glucuronidase reaction product export 7-hydroxy-Efavirenz, no gene assigned.
- 8,14-Dihydroxyefavirenz Glucuronide [extracellular space] -> 8,14-Dihydroxyefavirenz Glucuronide [cytosol]. transport of D-Glucuronate 8 14-Dihydroxyefavirenz Glucuronide, encoded by 1154829.3.588_58.peg.
- 8,14-Dihydroxyefavirenz [cytosol] -> 8,14-Dihydroxyefavirenz [extracellular space]. beta-glucuronidase reaction product export 8 14-Dihydroxyefavirenz, no gene assigned.
- 8-hydroxy-Efavirenz Glucuronide [extracellular space] -> 8-hydroxy-Efavirenz Glucuronide [cytosol]. transport of D-Glucuronate 8-hydroxy-Efavirenz Glucuronide, encoded by 1154829.3.588_58.peg.
- 8-hydroxy-Efavirenz [cytosol] -> 8-hydroxy-Efavirenz [extracellular space]. beta-glucuronidase reaction product export 8-hydroxy-Efavirenz, no gene assigned.
- Acetaldehyde [extracellular space] <-> Acetaldehyde [cytosol]. Acetaldehyde Reversible Transport, no gene assigned.
- N-acetyl-D-glucosamine [extracellular space] + H+ [extracellular space] -> N-acetyl-D-glucosamine [cytosol] + H+ [cytosol]. N-acetylglucosamine transport via proton symport irreversible, no gene assigned.
- N-acetyl-D-glucosamine [extracellular space] + Phosphoenolpyruvate [cytosol] -> N-acetyl-D-glucosamine 6-phosphate(2-) [cytosol] + Pyruvate [cytosol]. N-Acetyl-D-glucosamine transport via PEP:Pyr PTS (EC 2.7.1.69), encoded by unknown genes and SAG0104_RS111825.
- Acetaminophen glucuronide [extracellular space] -> Acetaminophen glucuronide [cytosol]. transport of D-Glucuronate Acetaminophen glucuronide, encoded by 1154829.3.588_58.peg.
- Acetaminophen Glucuronide [extracellular space] -> Acetaminophen Glucuronide [cytosol]. transport of D-Glucuronate Acetaminophen Glucuronide, encoded by 1154829.3.588_58.peg.
- acetaminophen/ paracetamol [cytosol] -> acetaminophen/ paracetamol [extracellular space]. beta-glucuronidase reaction product export Acetaminophen, no gene assigned.
- N-acetylneuraminate [extracellular space] + ATP [cytosol] + H2O [cytosol] -> N-acetylneuraminate [cytosol] + ADP [cytosol] + H+ [cytosol] + phosphate [cytosol]. N-acetylneuraminic acid uptake via ABC transporter, no gene assigned.
- (R)-Acetoin [extracellular space] <-> (R)-Acetoin [cytosol]. R acetoin diffusion, no gene assigned.
- Acetyl 4-Aminobenzoylglycine Glucuronide [extracellular space] -> Acetyl 4-Aminobenzoylglycine Glucuronide [cytosol]. transport of D-Glucuronate Acetyl 4-Aminobenzoylglycine Glucuronide, encoded by 1154829.3.588_58.peg.
- Acetyl 4-Aminobenzoylglycine [cytosol] -> Acetyl 4-Aminobenzoylglycine [extracellular space]. beta-glucuronidase reaction product export Acetyl 4-Aminobenzoylglycine, no gene assigned.
- Acetate [extracellular space] <-> Acetate [cytosol]. acetate transporter, no gene assigned.
- Adenosylcobalamin [extracellular space] + ATP [cytosol] + H2O [cytosol] -> Adenosylcobalamin [cytosol] + ADP [cytosol] + H+ [cytosol] + phosphate [cytosol]. Adenosylcobalamin transport via ABC system, encoded by 1154829.3.2141_58.peg.
- L-alanyl-L-aspartate [extracellular space] + ATP [cytosol] + H2O [cytosol] -> ADP [cytosol] + L-alanyl-L-aspartate [cytosol] + H+ [cytosol] + phosphate [cytosol]. L-alanyl-L-aspartate transport via ABC system, encoded by SAG0104_RS116825 or (SAG0104_RS116835 or SAG0104_RS122095) or (SAG0104_RS122090 or SAG0104_RS116830) or (SAG0104_RS116845 or SAG0104_RS121725).
- L-alanyl-L-glutamine [extracellular space] + ATP [cytosol] + H2O [cytosol] -> ADP [cytosol] + L-alanyl-L-glutamine [cytosol] + H+ [cytosol] + phosphate [cytosol]. L-alanyl-L-glutamine transport via ABC system, encoded by SAG0104_RS116825 or (SAG0104_RS122095 or SAG0104_RS116835) or (SAG0104_RS116830 or SAG0104_RS122090) or (SAG0104_RS121725 or SAG0104_RS116845).
- L-alanyl-L-glutamate [extracellular space] + ATP [cytosol] + H2O [cytosol] -> ADP [cytosol] + L-alanyl-L-glutamate [cytosol] + H+ [cytosol] + phosphate [cytosol]. L-alanyl-L-glutamate transport via ABC system, encoded by SAG0104_RS116825 or (SAG0104_RS116835 or SAG0104_RS122095) or (SAG0104_RS116830 or SAG0104_RS122090) or (SAG0104_RS121725 or SAG0104_RS116845).
- L-alanylglycine [extracellular space] + ATP [cytosol] + H2O [cytosol] -> ADP [cytosol] + L-alanylglycine [cytosol] + H+ [cytosol] + phosphate [cytosol]. L-alanylglycine transport via ABC system, encoded by SAG0104_RS116825 or (SAG0104_RS116835 or SAG0104_RS122095) or (SAG0104_RS122090 or SAG0104_RS116830) or (SAG0104_RS121725 or SAG0104_RS116845).
- L-alanyl-L-histidine [extracellular space] + ATP [cytosol] + H2O [cytosol] -> ADP [cytosol] + L-alanyl-L-histidine [cytosol] + H+ [cytosol] + phosphate [cytosol]. L-alanyl-L-histidine transport via ABC system, encoded by SAG0104_RS116825 or (SAG0104_RS116835 or SAG0104_RS122095) or (SAG0104_RS122090 or SAG0104_RS116830) or (SAG0104_RS121725 or SAG0104_RS116845).
- L-alanyl-L-leucine [extracellular space] + ATP [cytosol] + H2O [cytosol] -> ADP [cytosol] + L-alanyl-L-leucine [cytosol] + H+ [cytosol] + phosphate [cytosol]. L-alanyl-L-leucine transport via ABC system, encoded by SAG0104_RS116825 or (SAG0104_RS122095 or SAG0104_RS116835) or (SAG0104_RS116830 or SAG0104_RS122090) or (SAG0104_RS121725 or SAG0104_RS116845).
- L-alanyl-L-threonine [extracellular space] + ATP [cytosol] + H2O [cytosol] -> ADP [cytosol] + L-alanyl-L-threonine [cytosol] + H+ [cytosol] + phosphate [cytosol]. L-alanyl-L-threonine transport via ABC system, encoded by SAG0104_RS116825 or (SAG0104_RS122095 or SAG0104_RS116835) or (SAG0104_RS116830 or SAG0104_RS122090) or (SAG0104_RS121725 or SAG0104_RS116845).
- L-alanine [extracellular space] + H+ [extracellular space] <-> L-alanine [cytosol] + H+ [cytosol]. L-Alanine Reversible Transport via Proton Symport, no gene assigned.
- 4-Hydroxyalprazolam Glucuronide [extracellular space] -> 4-Hydroxyalprazolam Glucuronide [cytosol]. transport of D-Glucuronate 4-Hydroxyalprazolam Glucuronide, encoded by 1154829.3.588_58.peg.
- 4-Hydroxyalprazolam [cytosol] -> 4-Hydroxyalprazolam [extracellular space]. beta-glucuronidase reaction product export 4-Hydroxyalprazolam, no gene assigned.
- Alpha-Hydroxyalprazolam Glucuronide [extracellular space] -> Alpha-Hydroxyalprazolam Glucuronide [cytosol]. transport of D-Glucuronate Alpha-Hydroxyalprazolam Glucuronide, encoded by 1154829.3.588_58.peg.
- Alpha-Hydroxyalprazolam [cytosol] -> Alpha-Hydroxyalprazolam [extracellular space]. beta-glucuronidase reaction product export Alpha-Hydroxyalprazolam, no gene assigned.
- Desmethylalfentanil Glucuronide (AM14 Glucuronide) [extracellular space] -> Desmethylalfentanil Glucuronide (AM14 Glucuronide) [cytosol]. transport of D-Glucuronate Desmethylalfentanil Glucuronide (AM14 Glucuronide), encoded by 1154829.3.588_58.peg.
- Desmethylalfentanil (AM14) [cytosol] -> Desmethylalfentanil (AM14) [extracellular space]. beta-glucuronidase reaction product export Desmethylalfentanil (AM14), no gene assigned.
- AM1c (cyclosporine) [cytosol] -> AM1c (cyclosporine) [extracellular space]. beta-glucuronidase reaction product export AM1c (cyclosporine), no gene assigned.
- AM1c-glucuronide (cyclosporine) [extracellular space] -> AM1c-glucuronide (cyclosporine) [cytosol]. transport of D-Glucuronate AM1c-glucuronide (cyclosporine), encoded by 1154829.3.588_58.peg.
- N-(4-Hydroxyphenyl)Propanamide Glucuronide (AM5 Glucuronide) [extracellular space] -> N-(4-Hydroxyphenyl)Propanamide Glucuronide (AM5 Glucuronide) [cytosol]. transport of D-Glucuronate N-(4-Hydroxyphenyl)Propanamide Glucuronide (AM5 Glucuronide), encoded by 1154829.3.588_58.peg.
- N-(4-Hydroxyphenyl)Propanamide (AM5) [cytosol] -> N-(4-Hydroxyphenyl)Propanamide (AM5) [extracellular space]. beta-glucuronidase reaction product export N-(4-Hydroxyphenyl)Propanamide (AM5), no gene assigned.
- Desmethylnoralfentanil Glucuronide (AM6 Glucuronide) [extracellular space] -> Desmethylnoralfentanil Glucuronide (AM6 Glucuronide) [cytosol]. transport of D-Glucuronate Desmethylnoralfentanil Glucuronide (AM6 Glucuronide), encoded by 1154829.3.588_58.peg.
- Desmethylnoralfentanil (AM6) [cytosol] -> Desmethylnoralfentanil (AM6) [extracellular space]. beta-glucuronidase reaction product export Desmethylnoralfentanil (AM6), no gene assigned.
- Carboxylamiodarone Glucuronide (M19) [extracellular space] -> Carboxylamiodarone Glucuronide (M19) [cytosol]. transport of D-Glucuronate Carboxylamiodarone Glucuronide (M19), encoded by 1154829.3.588_58.peg.
- Carboxylamiodarone (M12) [cytosol] -> Carboxylamiodarone (M12) [extracellular space]. beta-glucuronidase reaction product export Carboxylamiodarone (M12), no gene assigned.
- Amiodarone Glucuronide (M16) [extracellular space] -> Amiodarone Glucuronide (M16) [cytosol]. transport of D-Glucuronate Amiodarone Glucuronide (M16), encoded by 1154829.3.588_58.peg.
- Amiodarone [cytosol] -> Amiodarone [extracellular space]. beta-glucuronidase reaction product export Amiodarone, no gene assigned.
- Amantadine M6 Glucuronide [extracellular space] -> Amantadine M6 Glucuronide [cytosol]. transport of D-Glucuronate Amantadine M6 Glucuronide, encoded by 1154829.3.588_58.peg.
- Oxidation Product Of M3 M6 [cytosol] -> Oxidation Product Of M3 M6 [extracellular space]. beta-glucuronidase reaction product export Oxidation Product Of M3 M6, no gene assigned.
- 4-Aminobenzoylglycine Glucuronide [extracellular space] -> 4-Aminobenzoylglycine Glucuronide [cytosol]. transport of D-Glucuronate 4-Aminobenzoylglycine Glucuronide, encoded by 1154829.3.588_58.peg.
- 4-Aminobenzoylglycine [cytosol] -> 4-Aminobenzoylglycine [extracellular space]. beta-glucuronidase reaction product export 4-Aminobenzoylglycine, no gene assigned.
- Arbutin [extracellular space] + Phosphoenolpyruvate [cytosol] -> Arbutin 6-phosphate [cytosol] + Pyruvate [cytosol]. arbutin transport via PEP:Pyr PTS, encoded by SAG0104_RS111825 and (SAG0104_RS117275 or SAG0104_RS111975) and (SAG0104_RS111975 or SAG0104_RS117275) and unknown gene and (SAG0104_RS111975 or SAG0104_RS117275).
- L-arabinose [extracellular space] + ATP [cytosol] + H2O [cytosol] -> ADP [cytosol] + L-arabinose [cytosol] + H+ [cytosol] + phosphate [cytosol]. L-arabinose transport via ABC system (EC 3.6.3.17), encoded by unknown genes and SAG0104_RS117430) or SAG0104_RS118350.
- L-arginine [extracellular space] + ATP [cytosol] + H2O [cytosol] -> ADP [cytosol] + L-arginine [cytosol] + H+ [cytosol] + phosphate [cytosol]. L-arginine transport via ABC system (EC 3.6.3.21), encoded by 1154829.3.1154_30.peg.
- L-arginine [extracellular space] + Ornithine [cytosol] <-> L-arginine [cytosol] + Ornithine [extracellular space]. Y+Lat2 Utilized Transport, encoded by 1154829.3.1522.peg or 1154829.3.1708.peg.
- L-arginine [extracellular space] + H+ [extracellular space] -> L-arginine [cytosol] + H+ [cytosol]. L arginine transport in via proton symport, no gene assigned.
- Arsenobetaine [extracellular space] + ATP [cytosol] + H2O [cytosol] -> ADP [cytosol] + Arsenobetaine [cytosol] + H+ [cytosol] + phosphate [cytosol]. arsenobetaine transport in via ABC system, encoded by SAG0104_RS121530 and SAG0104_RS121525 and SAG0104_RS121525.
- Arsenobetaine [extracellular space] + H+ [extracellular space] <-> Arsenobetaine [cytosol] + H+ [cytosol]. arsenobetaine transport in via proton symport, encoded by SAG0104_RS118540 or SAG0104_RS118535.
- L-asparagine [extracellular space] + H+ [extracellular space] <-> L-asparagine [cytosol] + H+ [cytosol]. L-asparagine reversible transport via proton symport, no gene assigned.
- L-aspartate [extracellular space] + H+ [extracellular space] <-> L-aspartate [cytosol] + H+ [cytosol]. L-aspartate reversible transport via proton symport, no gene assigned.
- atorvastatin-acid [cytosol] -> atorvastatin-acid [extracellular space]. beta-glucuronidase reaction product export atorvastatin-acid, no gene assigned.
- atorvastatin-acyl-glucuronide / G2 [extracellular space] -> atorvastatin-acyl-glucuronide / G2 [cytosol]. transport of D-Glucuronate atorvastatin-acyl-glucuronide / G2, encoded by 1154829.3.588_58.peg.
- atorvastatin-ether-glucuronide -G1 [extracellular space] -> atorvastatin-ether-glucuronide -G1 [cytosol]. transport of D-Glucuronate atorvastatin-ether-glucuronide -G1, encoded by 1154829.3.588_58.peg.
- atorvastatin-lactone-ether-glucuronide / G3 [extracellular space] -> atorvastatin-lactone-ether-glucuronide / G3 [cytosol]. transport of D-Glucuronate atorvastatin-lactone-ether-glucuronide / G3, encoded by 1154829.3.588_58.peg.
- atorvastatin-lactone [cytosol] -> atorvastatin-lactone [extracellular space]. beta-glucuronidase reaction product export atorvastatin-lactone, no gene assigned.
- Bis-(P-Hydroxy-Phenyl)-Pyridyl-2-Methane Glucuronide [extracellular space] -> Bis-(P-Hydroxy-Phenyl)-Pyridyl-2-Methane Glucuronide [cytosol]. transport of D-Glucuronate Bis-(P-Hydroxy-Phenyl)-Pyridyl-2-Methane Glucuronide, encoded by 1154829.3.588_58.peg.
- (Bis-(P-Hydroxyphenyl)-Pyridyl-2-Methane [cytosol] -> (Bis-(P-Hydroxyphenyl)-Pyridyl-2-Methane [extracellular space]. beta-glucuronidase reaction product export (Bis-(P-Hydroxyphenyl)-Pyridyl-2-Methane, no gene assigned.
- BILR 355 [cytosol] -> BILR 355 [extracellular space]. beta-glucuronidase reaction product export BILR 355, no gene assigned.
- BILR M10 [extracellular space] -> BILR M10 [cytosol]. transport of D-Glucuronate BILR M10, encoded by 1154829.3.588_58.peg.
- BILR M12 [extracellular space] -> BILR M12 [cytosol]. transport of D-Glucuronate BILR M12, encoded by 1154829.3.588_58.peg.
- BILR M14 [cytosol] -> BILR M14 [extracellular space]. beta-glucuronidase reaction product export BILR M14, no gene assigned.
- BILR M15 [extracellular space] -> BILR M15 [cytosol]. transport of D-Glucuronate BILR M15, encoded by 1154829.3.588_58.peg.
- BILR M16 [extracellular space] -> BILR M16 [cytosol]. transport of D-Glucuronate BILR M16, encoded by 1154829.3.588_58.peg.
- BILR M7 [cytosol] -> BILR M7 [extracellular space]. beta-glucuronidase reaction product export BILR M7, no gene assigned.
- Bosentan Glucuronide [extracellular space] -> Bosentan Glucuronide [cytosol]. transport of D-Glucuronate Bosentan Glucuronide, encoded by 1154829.3.588_58.peg.
- Bosentan [cytosol] -> Bosentan [extracellular space]. beta-glucuronidase reaction product export Bosentan, no gene assigned.
- Benzoic Acid Glucuronide [extracellular space] -> Benzoic Acid Glucuronide [cytosol]. transport of D-Glucuronate Benzoic acid glucuronide, encoded by 1154829.3.588_58.peg.
- benzoate [cytosol] -> benzoate [extracellular space]. beta-glucuronidase reaction product export Benzoate, no gene assigned.
- S-carboxy ibuprofen glucuronide [extracellular space] -> S-carboxy ibuprofen glucuronide [cytosol]. Transport of D-Glucuronate (in),S-carboxy ibuprofen glucuronide, encoded by 1154829.3.588_58.peg.
- S-carboxy ibuprofen [cytosol] -> S-carboxy ibuprofen [extracellular space]. beta-glucuronidase reaction product export,S-carboxy ibuprofen, no gene assigned.
- calcium(2+) [extracellular space] + H+ [cytosol] -> calcium(2+) [cytosol] + H+ [extracellular space]. Calcium transport via proton antiport, irreversible, no gene assigned.
- Carbamazepine Glucuronide [extracellular space] -> Carbamazepine Glucuronide [cytosol]. transport of D-Glucuronate Carbamazepine Glucuronide, encoded by 1154829.3.588_58.peg.
- Carbamazepine [cytosol] -> Carbamazepine [extracellular space]. beta-glucuronidase reaction product export Carbamazepine, no gene assigned.
- CD6168 Glucuronide [extracellular space] -> CD6168 Glucuronide [cytosol]. transport of D-Glucuronate CD6168 Glucuronide, encoded by 1154829.3.588_58.peg.
- CD6168 [cytosol] -> CD6168 [extracellular space]. beta-glucuronidase reaction product export CD6168, no gene assigned.
- cellobiose [extracellular space] + Phosphoenolpyruvate [cytosol] -> 6-Phospho-beta-D-glucosyl-(1,4)-D-glucose [cytosol] + Pyruvate [cytosol]. cellobiose transport via PEPPyr PTS, encoded by (SAG0104_RS114435 and SAG0104_RS114425) or SAG0104_RS114430.
- ATP [cytosol] + L-cysteinylglycine [extracellular space] + H2O [cytosol] -> ADP [cytosol] + L-cysteinylglycine [cytosol] + H+ [cytosol] + phosphate [cytosol]. L-cysteinylglycine transport via ABC system, encoded by SAG0104_RS116825 or (SAG0104_RS122095 or SAG0104_RS116835) or (SAG0104_RS116830 or SAG0104_RS122090) or (SAG0104_RS116845 or SAG0104_RS121725).
- Chloramphenicol 3-Glucuronide [extracellular space] -> Chloramphenicol 3-Glucuronide [cytosol]. transport of D-Glucuronate Chloramphenicol 3-Glucuronide, encoded by 1154829.3.588_58.peg.
- Chloramphenicol [cytosol] -> Chloramphenicol [extracellular space]. beta-glucuronidase reaction product export Chloramphenicol, no gene assigned.
- ATP [cytosol] + Choline [extracellular space] + H2O [cytosol] -> ADP [cytosol] + Choline [cytosol] + H+ [cytosol] + phosphate [cytosol]. choline transport via ABC system, encoded by SAG0104_RS115970 and SAG0104_RS115975 and SAG0104_RS115965 and SAG0104_RS115980.
- ATP [cytosol] + Choline sulfate [extracellular space] + H2O [cytosol] -> ADP [cytosol] + Choline sulfate [cytosol] + H+ [cytosol] + phosphate [cytosol]. Choline ABC transport, encoded by SAG0104_RS115965 and SAG0104_RS115980 and SAG0104_RS115970 and SAG0104_RS115975.
- Carboxycelecoxib Glucuronide [extracellular space] -> Carboxycelecoxib Glucuronide [cytosol]. transport of D-Glucuronate Carboxycelecoxib Glucuronide, encoded by 1154829.3.588_58.peg.
- Carboxycelecoxib [cytosol] -> Carboxycelecoxib [extracellular space]. beta-glucuronidase reaction product export Carboxycelecoxib, no gene assigned.
- Celecoxib Glucuronide [extracellular space] -> Celecoxib Glucuronide [cytosol]. transport of D-Glucuronate Celecoxib Glucuronide, encoded by 1154829.3.588_58.peg.
- Celecoxib [cytosol] -> Celecoxib [extracellular space]. beta-glucuronidase reaction product export Celecoxib, no gene assigned.
- Clopidogrel Carboxylic Acid [cytosol] -> Clopidogrel Carboxylic Acid [extracellular space]. beta-glucuronidase reaction product export Clopidogrel Carboxylic Acid, no gene assigned.
- Clopidogrel Acyl-Beta-D-Glucuronide [extracellular space] -> Clopidogrel Acyl-Beta-D-Glucuronide [cytosol]. transport of D-Glucuronate Clopidogrel Acyl-Beta-D-Glucuronide, encoded by 1154829.3.588_58.peg.
- CO2 [extracellular space] <-> CO2 [cytosol]. CO2 Transporter via Diffusion, no gene assigned.
- Co2+ [cytosol] <-> Co2+ [extracellular space]. cobalt transport in/out via permease (no H+), encoded by SAG0104_RS120960 or SAG0104_RS120055 or SAG0104_RS117490.
- ATP [cytosol] + L-Carnitine [extracellular space] + H2O [cytosol] -> ADP [cytosol] + L-Carnitine [cytosol] + H+ [cytosol] + phosphate [cytosol]. L-carnitine transport via ABC system, encoded by SAG0104_RS115965 and SAG0104_RS115980 and SAG0104_RS115975 and SAG0104_RS115970.
- cerivastatin-M1 [cytosol] -> cerivastatin-M1 [extracellular space]. beta-glucuronidase reaction product export cerivastatin-M1, no gene assigned.
- cerivastatin-M23 [cytosol] -> cerivastatin-M23 [extracellular space]. beta-glucuronidase reaction product export cerivastatin-M23, no gene assigned.
- ATP [cytosol] + crotonobetaine [extracellular space] + H2O [cytosol] -> ADP [cytosol] + crotonobetaine [cytosol] + H+ [cytosol] + phosphate [cytosol]. Crotono-betaine ABC transport, encoded by SAG0104_RS121525 and SAG0104_RS121530 and SAG0104_RS121525.
- cerivastatin-M1-glucuronide [extracellular space] -> cerivastatin-M1-glucuronide [cytosol]. transport of D-Glucuronate cerivastatin-M1-glucuronide, encoded by 1154829.3.588_58.peg.
- cerivastatin-M23-glucuronide [extracellular space] -> cerivastatin-M23-glucuronide [cytosol]. transport of D-Glucuronate cerivastatin-M23-glucuronide, encoded by 1154829.3.588_58.peg.
- ATP [cytosol] + L-cysteine [extracellular space] + H2O [cytosol] -> ADP [cytosol] + L-cysteine [cytosol] + H+ [cytosol] + phosphate [cytosol]. L-cysteine transport via ABC system (EC 3.6.3.21), encoded by 1154829.3.1070_20.peg or 1154829.3.1071_19.peg or 1154829.3.379_19.peg.
- Deaminated Amiodarone Glucuronide (M14) [extracellular space] -> Deaminated Amiodarone Glucuronide (M14) [cytosol]. transport of D-Glucuronate Deaminated Amiodarone Glucuronide (M14), encoded by 1154829.3.588_58.peg.
- Deaminated Amiodarone (M5) [cytosol] -> Deaminated Amiodarone (M5) [extracellular space]. beta-glucuronidase reaction product export Deaminated Amiodarone (M5), no gene assigned.
- Diacetyl [cytosol] + H+ [extracellular space] -> Diacetyl [extracellular space] + H+ [cytosol]. diacetyl transport out via proton antiport, no gene assigned.